A KEGG organism pathway
Organism: Tepiditoga spiralis (Prokaryotes > Bacteria > Thermotogota > Tepiditoga) (part 5 of 5)
Projected from a reference pathway through KEGG orthologs, so not all of it need apply to this organism.

## Further reactions
* Indole-3-acetaldehyde <=> Indole-3-acetate. Indole-3-acetaldehyde + NAD+ + H2O <=> Indole-3-acetate + NADH + H+ (R02678, EC 1.2.1.3). Catalysed by aldehyde dehydrogenase (NAD+): OSSY52_20070.
* Nicotinate D-ribonucleotide <=> Nicotinate. Nicotinate D-ribonucleotide + Diphosphate + ADP + Orthophosphate <=> Nicotinate + 5-Phospho-alpha-D-ribose 1-diphosphate + ATP + H2O + H+ (R01724, EC 6.3.4.21). Catalysed by nicotinate phosphoribosyltransferase: OSSY52_12410.
* Nicotinate <=> Nicotinamide. Nicotinamide + H2O <=> Nicotinate + Ammonia (R01268, EC 3.5.1.19). Catalysed by nicotinamidase/pyrazinamidase: OSSY52_11220.
* Nicotinate D-ribonucleotide <=> Deamino-NAD+. Deamino-NAD+ + H2O <=> AMP + Nicotinate D-ribonucleotide (R03004, EC 3.6.1.9). Catalysed by nucleoside triphosphate diphosphatase: mazG.
* Nicotinate D-ribonucleotide <=> Nicotinate D-ribonucleoside. Nicotinate D-ribonucleotide + H2O <=> Nicotinate D-ribonucleoside + Orthophosphate (R03346, EC 3.1.3.5). Catalysed by 5'/3'-nucleotidase: surE; 5'-nucleotidase / UDP-sugar diphosphatase: ushA.
* Nicotinate D-ribonucleoside <=> Nicotinate. Nicotinate D-ribonucleoside + Orthophosphate <=> Nicotinate + alpha-D-Ribose 1-phosphate + H+ (R02295, EC 2.4.2.1). Catalysed by purine-nucleoside phosphorylase: OSSY52_14160, deoD_2; purine-nucleoside phosphorylase: deoD_1.
* NAD+ <=> NADP+. ATP + NAD+ <=> ADP + NADP+ (R00104, EC 2.7.1.23). Catalysed by NAD+ kinase: nadK (OSSY52_12460).
* dGDP <=> dGTP. dGTP + Pyruvate <=> dGDP + Phosphoenolpyruvate (R01858, EC 2.7.1.40). Catalysed by pyruvate kinase: pyk.
* dGDP <=> dGMP. ATP + dGMP <=> ADP + dGDP (R02090, EC 2.7.4.8). Catalysed by guanylate kinase: gmk.
* dCDP <=> dCMP. ATP + dCMP <=> ADP + dCDP (R01665, EC 2.7.4.25). Catalysed by CMP/dCMP kinase: cmk.
* L-Alanine <=> D-Alanine (R00401, EC 5.1.1.1). Catalysed by alanine racemase: OSSY52_11710.
* L-Citrulline <=> L-Arginine. L-Arginine + H2O <=> L-Citrulline + Ammonia (R00552, EC 3.5.3.6). Catalysed by arginine deiminase: arcA2_1 (OSSY52_04350), arcA2_2 (OSSY52_18210).
* Indole <=> L-Tryptophan. L-Serine + Indole <=> L-Tryptophan + H2O (R00674, EC 4.2.1.20). Catalysed by tryptophan synthase alpha chain: trpA; tryptophan synthase beta chain: trpB.
* Pyridoxamine phosphate <=> Pyridoxamine. ATP + Pyridoxamine <=> ADP + Pyridoxamine phosphate (R02493, EC 2.7.1.35). Catalysed by pyridoxine kinase: OSSY52_14660.
* O-Phospho-L-serine <=> L-Cysteine. O-Phospho-L-serine + Hydrogen sulfide <=> L-Cysteine + Orthophosphate (R07274, EC 2.5.1.47). Catalysed by cysteine synthase: OSSY52_01440, OSSY52_20340.
* Thymine <=> Thymidine. Thymidine + Orthophosphate <=> Thymine + 2-Deoxy-D-ribose 1-phosphate (R01570, EC 2.4.2.2). Catalysed by pyrimidine-nucleoside phosphorylase: OSSY52_12570.
* Thymidine <=> dTMP. ATP + Thymidine <=> ADP + dTMP (R01567, EC 2.7.1.21). Catalysed by thymidine kinase: tdk (OSSY52_06800).
* dTTP <=> dTMP. dTTP + H2O <=> dTMP + Diphosphate (R11323, EC 3.6.1.9, 3.6.1.-). Catalysed by nucleoside triphosphate diphosphatase: mazG; nucleoside triphosphate pyrophosphatase: maf.
* Thymidine <=> dTMP. dTMP + H2O <=> Thymidine + Orthophosphate (R01569, EC 3.1.3.5). Catalysed by 5'/3'-nucleotidase: surE; 5'-nucleotidase / UDP-sugar diphosphatase: ushA.
* Biotin <=> Biotinyl-5'-AMP. ATP + Biotin <=> Diphosphate + Biotinyl-5'-AMP (R01074, EC 6.3.4.15). Catalysed by BirA family transcriptional regulator, biotin operon repressor / biotin---[acetyl-CoA-carboxylase] ligase: OSSY52_14140.
* Biotinyl-5'-AMP <=> Holo-[carboxylase]. Biotinyl-5'-AMP + Apo-[carboxylase] <=> AMP + Holo-[carboxylase] (R05145, EC 6.3.4.15). Catalysed by BirA family transcriptional regulator, biotin operon repressor / biotin---[acetyl-CoA-carboxylase] ligase: OSSY52_14140.
* Starch <=> Dextrin. Starch <=> Dextrin + Maltose (R02112, EC 3.2.1.1, 3.2.1.133). Catalysed by alpha-amylase: mgtA (OSSY52_09090); cyclomaltodextrinase / maltogenic alpha-amylase / neopullulanase: OSSY52_01040, OSSY52_16820; maltose alpha-D-glucosyltransferase / alpha-amylase: OSSY52_08770.
* Cyclomaltodextrin <=> Maltodextrin. Cyclomaltodextrin + H2O <=> Maltodextrin (R03122, EC 3.2.1.54). Catalysed by cyclomaltodextrinase / maltogenic alpha-amylase / neopullulanase: OSSY52_01040, OSSY52_16820.
* Maltodextrin <=> Maltose. Maltodextrin + H2O <=> Maltose (R11262, EC 3.2.1.1, 3.2.1.133). Catalysed by alpha-amylase: mgtA; cyclomaltodextrinase / maltogenic alpha-amylase / neopullulanase: OSSY52_01040, OSSY52_16820; maltose alpha-D-glucosyltransferase / alpha-amylase: OSSY52_08770.
* Maltose <=> D-Glucose. Maltose + H2O <=> 2 D-Glucose (R00028, EC 3.2.1.20). Catalysed by alpha-glucosidase: OSSY52_12030, OSSY52_13460.
* Maltose <=> alpha,alpha-Trehalose (R01557, EC 5.4.99.16). Catalysed by maltose alpha-D-glucosyltransferase / alpha-amylase: OSSY52_08770.
* S-Adenosyl-L-homocysteine <=> S-Inosyl-L-homocysteine. S-Adenosyl-L-homocysteine + H2O <=> S-Inosyl-L-homocysteine + Ammonia (R00193, EC 3.5.4.28). Catalysed by 5-methylthioadenosine/S-adenosylhomocysteine deaminase: mtaD.
* Tetrahydrobiopterin <=> 7,8-Dihydrobiopterin. Tetrahydrobiopterin + NADP+ <=> 7,8-Dihydrobiopterin + NADPH + H+ (R11765, EC 1.5.1.3). Catalysed by dihydrofolate reductase: folA.
* Naringenin <=> Naringenin 7-O-beta-D-glucoside. Naringenin 7-O-beta-D-glucoside + H2O <=> Naringenin + beta-D-Glucose (R13081, EC 3.2.1.21). Catalysed by beta-glucosidase: OSSY52_22360.
* (S)-4-Hydroxymandelonitrile <=> Dhurrin. Dhurrin + H2O <=> (S)-4-Hydroxymandelonitrile + beta-D-Glucose (R10035, EC 3.2.1.21). Catalysed by beta-glucosidase: OSSY52_22360.
* (GalNAc)2 (GlcA)1 (S)2 <=> DWA-2. G12336 + H2O <=> DWA-2 + N-Acetylgalactosamine 4-sulfate (R07825, EC 3.2.1.35). Catalysed by hyaluronoglucosaminidase: OSSY52_18200.
* Molybdoenzyme molybdenum cofactor <=> Cytidylyl molybdenum cofactor. Molybdoenzyme molybdenum cofactor + CTP <=> Cytidylyl molybdenum cofactor + Diphosphate (R11582, EC 2.7.7.76). Catalysed by molybdenum cofactor cytidylyltransferase: OSSY52_01370.
* Propanoate <=> Propanoyl phosphate. ATP + Propanoate <=> ADP + Propanoyl phosphate (R01353, EC 2.7.2.1). Catalysed by acetate kinase: ackA_1, ackA_2.
* D-Tagatose 6-phosphate <=> D-Tagatose 1,6-bisphosphate. D-Tagatose 6-phosphate + ATP <=> D-Tagatose 1,6-bisphosphate + ADP (R03236, EC 2.7.1.11). Catalysed by 6-phosphofructokinase 1: pfkA; ATP-dependent phosphofructokinase / diphosphate-dependent phosphofructokinase: pfp_1, OSSY52_08530, pfp_2.
* D-Tagatose 6-phosphate <=> D-Tagatose 1,6-bisphosphate. CTP + D-Tagatose 6-phosphate <=> CDP + D-Tagatose 1,6-bisphosphate (R03237, EC 2.7.1.11). Catalysed by 6-phosphofructokinase 1: pfkA.
* D-Tagatose 6-phosphate <=> D-Tagatose 1,6-bisphosphate. UTP + D-Tagatose 6-phosphate <=> UDP + D-Tagatose 1,6-bisphosphate (R03238, EC 2.7.1.11). Catalysed by 6-phosphofructokinase 1: pfkA.
* D-Tagatose 6-phosphate <=> D-Tagatose 1,6-bisphosphate. ITP + D-Tagatose 6-phosphate <=> IDP + D-Tagatose 1,6-bisphosphate (R03239, EC 2.7.1.11). Catalysed by 6-phosphofructokinase 1: pfkA.
* 4-Aminobutyraldehyde <=> 4-Aminobutanoate. 4-Aminobutyraldehyde + NADP+ + H2O <=> 4-Aminobutanoate + NADPH + H+ (R01986, EC 1.2.1.3). Catalysed by aldehyde dehydrogenase (NAD+): OSSY52_20070.
* 4-Aminobutyraldehyde <=> 4-Aminobutanoate. 4-Aminobutyraldehyde + NAD+ + H2O <=> 4-Aminobutanoate + NADH + H+ (R02549, EC 1.2.1.3). Catalysed by aldehyde dehydrogenase (NAD+): OSSY52_20070.
* 3,4-Dihydroxymandelaldehyde <=> 3,4-Dihydroxyphenylethyleneglycol. 3,4-Dihydroxyphenylethyleneglycol + NAD+ <=> 3,4-Dihydroxymandelaldehyde + NADH + H+ (R04880, EC 1.1.1.1). Catalysed by alcohol dehydrogenase: yiaY (OSSY52_19190).
* L-Glutamate 5-semialdehyde <=> L-Glutamate. L-Glutamate 5-semialdehyde + NAD+ + H2O <=> L-Glutamate + NADH + H+ (R00245, EC 1.2.1.88). Catalysed by 1-pyrroline-5-carboxylate dehydrogenase: pruA.
* 3'-Phosphoadenylyl sulfate <=> Adenylyl sulfate. 3'-Phosphoadenylyl sulfate + H2O <=> Adenylyl sulfate + Orthophosphate (R00508, EC 3.1.3.7). Catalysed by bifunctional oligoribonuclease and PAP phosphatase NrnA: OSSY52_22140.
* UDP-L-arabinose <=> UDP-L-arabinofuranose (R09009, EC 5.4.99.9). Catalysed by UDP-galactopyranose mutase: OSSY52_22440.
* Lactose <=> alpha-D-Glucose + D-Galactose. Lactose + H2O <=> alpha-D-Glucose + D-Galactose (R01678, EC 3.2.1.23). Catalysed by beta-galactosidase: OSSY52_18070.
* sn-Glycerol 3-phosphate <=> Glycerone phosphate. sn-Glycerol 3-phosphate + NAD+ <=> Glycerone phosphate + NADH + H+ (R00842, EC 1.1.1.94). Catalysed by glycerol-3-phosphate dehydrogenase (NAD(P)+): gpsA (OSSY52_14320).
* sn-Glycerol 3-phosphate <=> Glycerone phosphate. sn-Glycerol 3-phosphate + NADP+ <=> Glycerone phosphate + NADPH + H+ (R00844, EC 1.1.1.94). Catalysed by glycerol-3-phosphate dehydrogenase (NAD(P)+): gpsA.
* sn-Glycerol 3-phosphate <=> Glycerol. ATP + Glycerol <=> ADP + sn-Glycerol 3-phosphate (R00847, EC 2.7.1.30). Catalysed by glycerol kinase: glpK (OSSY52_15210).
* sn-Glycerol 3-phosphate <=> Glycerone phosphate. sn-Glycerol 3-phosphate + FAD <=> Glycerone phosphate + FADH2 (R00848, EC 1.1.5.3). Catalysed by glycerol-3-phosphate dehydrogenase: OSSY52_05520, OSSY52_08970, OSSY52_13660.
* sn-Glycerol 3-phosphate <=> 1-Acyl-sn-glycerol 3-phosphate. Acyl phosphate + sn-Glycerol 3-phosphate <=> 1-Acyl-sn-glycerol 3-phosphate + Orthophosphate (R12241, EC 2.3.1.275). Catalysed by acyl phosphate:glycerol-3-phosphate acyltransferase: plsY2 (OSSY52_06030).
* Acylglycerone phosphate <=> O-Alkylglycerone phosphate. Acylglycerone phosphate + Long-chain alcohol <=> O-Alkylglycerone phosphate + Long-chain acid anion (R04311, EC 2.5.1.26). Catalysed by alkyldihydroxyacetonephosphate synthase: OSSY52_13620.
* 1,2-Diacyl-sn-glycerol <=> 3-D-Glucosyl-1,2-diacylglycerol. UDP-glucose + 1,2-Diacyl-sn-glycerol <=> UDP + 3-D-Glucosyl-1,2-diacylglycerol (R02689, EC 2.4.1.336). Catalysed by 1,2-diacylglycerol 3-beta-glucosyltransferase: ydaM (OSSY52_22400).
* 1,2-Diacyl-sn-glycerol <=> 1,2-Diacyl-3-alpha-D-glucosyl-sn-glycerol. UDP-glucose + 1,2-Diacyl-sn-glycerol <=> UDP + 1,2-Diacyl-3-alpha-D-glucosyl-sn-glycerol (R10850, EC 2.4.1.337). Catalysed by 1,2-diacylglycerol 3-alpha-glucosyltransferase: OSSY52_22470.
* [Glycine cleavage system H]-N6-octanoyl-L-lysine <=> Dihydrolipoylprotein (R12691). Catalysed by lipoyl synthase: OSSY52_15350; lipoyl synthase: OSSY52_17930.
* N-Acetyl-D-glucosamine 6-phosphate <=> D-Glucosamine 6-phosphate. N-Acetyl-D-glucosamine 6-phosphate + H2O <=> D-Glucosamine 6-phosphate + Acetate (R02059, EC 3.5.1.25). Catalysed by N-acetylglucosamine-6-phosphate deacetylase: OSSY52_18120.
* CDP-diacylglycerol <=> Phosphatidylglycerophosphate. CDP-diacylglycerol + sn-Glycerol 3-phosphate <=> CMP + Phosphatidylglycerophosphate (R01801, EC 2.7.8.5). Catalysed by CDP-diacylglycerol---glycerol-3-phosphate 3-phosphatidyltransferase: pgsA (OSSY52_05940).
* Phosphatidylglycerophosphate <=> Phosphatidylglycerol. Phosphatidylglycerophosphate + H2O <=> Phosphatidylglycerol + Orthophosphate (R02029, EC 3.1.3.27). Catalysed by phosphatidylglycerophosphatase: OSSY52_09690.
* D-Glucose 6-phosphate <=> D-Glucose. ATP + D-Glucose <=> ADP + D-Glucose 6-phosphate (R00299, EC 2.7.1.2). Catalysed by glucokinase: OSSY52_13390.
* D-Glucose 6-phosphate <=> D-Fructose 6-phosphate (R00771, EC 5.3.1.9). Catalysed by glucose-6-phosphate isomerase: pgi.
* D-Ornithine <=> (2R,4S)-2,4-Diaminopentanoate (R02461, EC 5.4.3.5). Catalysed by D-ornithine 4,5-aminomutase subunit beta: oraE (OSSY52_03940); D-ornithine 4,5-aminomutase subunit alpha: oraS (OSSY52_03930).
* (2R,4S)-2,4-Diaminopentanoate <=> 2-Amino-4-oxopentanoic acid. (2R,4S)-2,4-Diaminopentanoate + H2O + NAD+ <=> 2-Amino-4-oxopentanoic acid + Ammonia + NADH + H+ (R04200, EC 1.4.1.12, 1.4.1.26). Catalysed by 2,4-diaminopentanoate dehydrogenase: ord.
* (2R,4S)-2,4-Diaminopentanoate <=> 2-Amino-4-oxopentanoic acid. (2R,4S)-2,4-Diaminopentanoate + NADP+ + H2O <=> 2-Amino-4-oxopentanoic acid + NADPH + Ammonia + H+ (R04201, EC 1.4.1.12). Catalysed by 2,4-diaminopentanoate dehydrogenase: ord.
* Lactosylceramide <=> Glucosylceramide. Lactosylceramide + H2O <=> Glucosylceramide + D-Galactose (R03355, EC 3.2.1.23). Catalysed by beta-galactosidase: OSSY52_18070.
* Cys-Gly <=> Glycine + L-Cysteine. Cys-Gly + H2O <=> L-Cysteine + Glycine (R00899, EC 3.4.13.-). Catalysed by dipeptidase D: pepD (OSSY52_05510).
* R-S-Cysteinylglycine <=> S-Substituted L-cysteine. R-S-Cysteinylglycine + H2O <=> S-Substituted L-cysteine + Glycine (R04951, EC 3.4.13.-). Catalysed by dipeptidase D: pepD.
* L-Fuculose 1-phosphate <=> Glycerone phosphate. L-Fuculose 1-phosphate <=> Glycerone phosphate + (S)-Lactaldehyde (R02262, EC 4.1.2.17). Catalysed by L-fuculose-phosphate aldolase: OSSY52_10730.
* Nitroalkane <=> Nitrite. Ethylnitronate + Oxygen + Reduced FMN <=> Acetaldehyde + Nitrite + FMN + H2O (R00025, EC 1.13.12.16). Catalysed by nitronate monooxygenase: OSSY52_17360.
* L-Asparagine <=> L-Aspartate. L-Asparagine + H2O <=> L-Aspartate + Ammonia (R00485, EC 3.5.1.1). Catalysed by L-asparaginase: ansA (OSSY52_00910).
* L-Asparagine <=> L-Aspartate. ATP + L-Aspartate + L-Glutamine + H2O <=> AMP + Diphosphate + L-Asparagine + L-Glutamate (R00578, EC 6.3.5.4). Catalysed by asparagine synthase (glutamine-hydrolysing): OSSY52_03150.
* ITP <=> IMP. ITP + H2O <=> IMP + Diphosphate (R00720, EC 3.6.1.66). Catalysed by XTP/dITP diphosphohydrolase: OSSY52_12340; nucleoside triphosphate diphosphatase: mazG.
* ITP <=> IDP. ATP + IDP <=> ADP + ITP (R00722, EC 2.7.4.6). Catalysed by nucleoside-diphosphate kinase: OSSY52_17870.
* Ethanol <=> Acetaldehyde. Ethanol + NAD+ <=> Acetaldehyde + NADH + H+ (R00754, EC 1.1.1.1). Catalysed by alcohol dehydrogenase: yiaY.
* Sucrose 6'-phosphate <=> UDP-glucose. UDP-glucose + D-Fructose 6-phosphate <=> UDP + Sucrose 6'-phosphate (R00766, EC 2.4.1.14). Catalysed by sucrose-phosphate synthase: OSSY52_08760.
* ADP-ribose <=> D-Ribose 5-phosphate. ADP-ribose + H2O <=> AMP + D-Ribose 5-phosphate (R01054, EC 3.6.1.13, 3.6.1.-). Catalysed by ADP-ribose diphosphatase: OSSY52_05020.
* Butanoylphosphate <=> Butanoyl-CoA. Butanoyl-CoA + Orthophosphate <=> CoA + Butanoylphosphate (R01174, EC 2.3.1.19). Catalysed by phosphate butyryltransferase: pta (OSSY52_01930), OSSY52_08590.
* 2-Oxosuccinamate <=> Oxaloacetate. 2-Oxosuccinamate + H2O <=> Oxaloacetate + Ammonia (R00348, EC 3.5.1.3). Catalysed by omega-amidase: OSSY52_12750.
* Cob(I)alamin <=> Cobamide coenzyme. ATP + Cob(I)alamin <=> Triphosphate + Cobamide coenzyme (R01492, EC 2.5.1.17). Catalysed by cob(I)alamin adenosyltransferase: OSSY52_17810; cob(I)alamin adenosyltransferase: btuR_1, btuR_2.
* Deoxycytidine <=> dCMP. dCMP + H2O <=> Deoxycytidine + Orthophosphate (R01664, EC 3.1.3.5). Catalysed by 5'/3'-nucleotidase: surE; 5'-nucleotidase / UDP-sugar diphosphatase: ushA.
* Butanoylphosphate <=> Butanoic acid. ATP + Butanoic acid <=> ADP + Butanoylphosphate (R01688, EC 2.7.2.7). Catalysed by butyrate kinase: buk_1 (OSSY52_01920), buk_2 (OSSY52_01940).
* Butanoic acid <=> Butanoyl-CoA. Butanoyl-CoA + Acetate <=> Butanoic acid + Acetyl-CoA (R01179, EC 2.8.3.8). Catalysed by acetate CoA/acetoacetate CoA-transferase alpha subunit: OSSY52_05710; acetate CoA/acetoacetate CoA-transferase beta subunit: OSSY52_05700.
* (R)-S-Lactoylglutathione <=> (R)-Lactate. (R)-S-Lactoylglutathione + H2O <=> Glutathione + (R)-Lactate (R01736, EC 3.1.2.6). Catalysed by hydroxyacylglutathione hydrolase: yfcI (OSSY52_00050).
* Imidazole-4-acetaldehyde <=> Imidazole-4-acetate. Imidazole-4-acetaldehyde + NAD+ + H2O <=> Imidazole-4-acetate + NADH + H+ (R04065, EC 1.2.1.3). Catalysed by aldehyde dehydrogenase (NAD+): OSSY52_20070.
* Nicotinamide-beta-riboside <=> Nicotinamide. Nicotinamide-beta-riboside + Orthophosphate <=> Nicotinamide + alpha-D-Ribose 1-phosphate (R02294, EC 2.4.2.1). Catalysed by purine-nucleoside phosphorylase: OSSY52_14160, deoD_2; purine-nucleoside phosphorylase: deoD_1.
* Nicotinamide-beta-riboside <=> Nicotinamide D-ribonucleotide. Nicotinamide D-ribonucleotide + H2O <=> Nicotinamide-beta-riboside + Orthophosphate (R02323, EC 3.1.3.5). Catalysed by 5'/3'-nucleotidase: surE; 5'-nucleotidase / UDP-sugar diphosphatase: ushA.
* Nicotinamide D-ribonucleotide <=> NAD+. NAD+ + H2O <=> AMP + Nicotinamide D-ribonucleotide (R00103, EC 3.6.1.9). Catalysed by nucleoside triphosphate diphosphatase: mazG.
* Nicotinamide D-ribonucleotide <=> NAD+. ATP + Nicotinamide D-ribonucleotide <=> Diphosphate + NAD+ (R00137, EC 2.7.7.18). Catalysed by nicotinate-nucleotide adenylyltransferase: nadD.
* Deoxycytidine <=> Deoxyuridine. Deoxycytidine + H2O <=> Deoxyuridine + Ammonia (R02485, EC 3.5.4.5). Catalysed by cytidine deaminase: OSSY52_05040.
* Deoxyuridine <=> dUMP. ATP + Deoxyuridine <=> ADP + dUMP (R02099, EC 2.7.1.21). Catalysed by thymidine kinase: tdk.
* Deoxyuridine <=> dUMP. dUMP + H2O <=> Deoxyuridine + Orthophosphate (R02102, EC 3.1.3.5). Catalysed by 5'/3'-nucleotidase: surE; 5'-nucleotidase / UDP-sugar diphosphatase: ushA.
* Deoxyuridine <=> Uracil. Deoxyuridine + Orthophosphate <=> Uracil + 2-Deoxy-D-ribose 1-phosphate (R02484, EC 2.4.2.2, 2.4.2.1). Catalysed by pyrimidine-nucleoside phosphorylase: OSSY52_12570; purine-nucleoside phosphorylase: OSSY52_14160, deoD_2; purine-nucleoside phosphorylase: deoD_1.
* beta-D-Fructose 6-phosphate <=> alpha-D-Glucose 6-phosphate. alpha-D-Glucose 6-phosphate <=> beta-D-Fructose 6-phosphate (R02740, EC 5.3.1.9). Catalysed by glucose-6-phosphate isomerase: pgi.
* 2-Deoxy-D-ribose 5-phosphate <=> D-Glyceraldehyde 3-phosphate. 2-Deoxy-D-ribose 5-phosphate <=> D-Glyceraldehyde 3-phosphate + Acetaldehyde (R01066, EC 4.1.2.4). Catalysed by deoxyribose-phosphate aldolase: deoC (OSSY52_21890).
* 3-Oxoacyl-[acyl-carrier protein] <=> (3R)-3-Hydroxyacyl-[acyl-carrier protein]. (3R)-3-Hydroxyacyl-[acyl-carrier protein] + NADP+ <=> 3-Oxoacyl-[acyl-carrier protein] + NADPH + H+ (R02767, EC 1.1.1.100). Catalysed by 3-oxoacyl-[acyl-carrier protein] reductase: fabG, OSSY52_05600, OSSY52_16710.
* (3R)-3-Hydroxyacyl-[acyl-carrier protein] <=> trans-2,3-Dehydroacyl-[acyl-carrier protein]. (3R)-3-Hydroxyacyl-[acyl-carrier protein] <=> trans-2,3-Dehydroacyl-[acyl-carrier protein] + H2O (R10208, EC 4.2.1.59). Catalysed by 3-hydroxyacyl-[acyl-carrier-protein] dehydratase: fabZ.
* UDP-N-acetylmuramoyl-L-alanine <=> UDP-N-acetylmuramoyl-L-alanyl-D-glutamate. ATP + UDP-N-acetylmuramoyl-L-alanine + D-Glutamate <=> ADP + Orthophosphate + UDP-N-acetylmuramoyl-L-alanyl-D-glutamate (R02783, EC 6.3.2.9). Catalysed by UDP-N-acetylmuramoylalanine--D-glutamate ligase: murD (OSSY52_05130).
* UDP-N-acetylmuramoyl-L-alanyl-gamma-D-glutamyl-L-lysine <=> UDPMurNAc(oyl-L-Ala-D-gamma-Glu-L-Lys-D-Ala-D-Ala). ATP + UDP-N-acetylmuramoyl-L-alanyl-gamma-D-glutamyl-L-lysine + D-Alanyl-D-alanine <=> ADP + Orthophosphate + UDPMurNAc(oyl-L-Ala-D-gamma-Glu-L-Lys-D-Ala-D-Ala) (R04573, EC 6.3.2.10). Catalysed by UDP-N-acetylmuramoyl-tripeptide--D-alanyl-D-alanine ligase: murF.
* UDPMurNAc(oyl-L-Ala-D-gamma-Glu-L-Lys-D-Ala-D-Ala) <=> MurAc(oyl-L-Ala-D-gamma-Glu-L-Lys-D-Ala-D-Ala)-diphospho-undecaprenol. UDPMurNAc(oyl-L-Ala-D-gamma-Glu-L-Lys-D-Ala-D-Ala) + di-trans,poly-cis-Undecaprenyl phosphate <=> UMP + MurAc(oyl-L-Ala-D-gamma-Glu-L-Lys-D-Ala-D-Ala)-diphospho-undecaprenol (R05629, EC 2.7.8.13). Catalysed by phospho-N-acetylmuramoyl-pentapeptide-transferase: mraY.
* MurAc(oyl-L-Ala-D-gamma-Glu-L-Lys-D-Ala-D-Ala)-diphospho-undecaprenol <=> Undecaprenyl-diphospho-N-acetylmuramoyl-(N-acetylglucosamine)-L-alanyl-gamma-D-glutamyl-L-lysyl-D-alanyl-D-alanine. MurAc(oyl-L-Ala-D-gamma-Glu-L-Lys-D-Ala-D-Ala)-diphospho-undecaprenol + UDP-N-acetyl-alpha-D-glucosamine <=> Undecaprenyl-diphospho-N-acetylmuramoyl-(N-acetylglucosamine)-L-alanyl-gamma-D-glutamyl-L-lysyl-D-alanyl-D-alanine + UDP (R05662, EC 2.4.1.227). Catalysed by UDP-N-acetylglucosamine--N-acetylmuramyl-(pentapeptide) pyrophosphoryl-undecaprenol N-acetylglucosamine transferase: murG.
* XTP <=> Xanthosine 5'-phosphate. XTP + H2O <=> Xanthosine 5'-phosphate + Diphosphate (R02720, EC 3.6.1.66). Catalysed by XTP/dITP diphosphohydrolase: OSSY52_12340.
* Pantetheine <=> Pantetheine 4'-phosphate. ATP + Pantetheine <=> ADP + Pantetheine 4'-phosphate (R02971, EC 2.7.1.33). Catalysed by type III pantothenate kinase: coaX.
* UDP-N-acetylmuramoyl-L-alanine <=> UDP-N-acetylmuramate. ATP + UDP-N-acetylmuramate + L-Alanine <=> ADP + Orthophosphate + UDP-N-acetylmuramoyl-L-alanine (R03193, EC 6.3.2.8). Catalysed by UDP-N-acetylmuramate--alanine ligase: murC (OSSY52_05160).
* 4-Trimethylammoniobutanal <=> 4-Trimethylammoniobutanoate. 4-Trimethylammoniobutanal + NAD+ + H2O <=> 4-Trimethylammoniobutanoate + NADH + H+ (R03283, EC 1.2.1.3). Catalysed by aldehyde dehydrogenase (NAD+): OSSY52_20070.
* 2',3'-Cyclic AMP <=> 3'-AMP. 2',3'-Cyclic AMP + H2O <=> 3'-AMP (R03537, EC 3.1.4.16). Catalysed by 2',3'-cyclic-nucleotide 2'-phosphodiesterase / 3'-nucleotidase: cpdC (OSSY52_08650).
* 3'-AMP <=> Adenosine. 3'-AMP + H2O <=> Adenosine + Orthophosphate (R01562, EC 3.1.3.6). Catalysed by 2',3'-cyclic-nucleotide 2'-phosphodiesterase / 3'-nucleotidase: cpdC; 5'/3'-nucleotidase: surE.
* 2',3'-Cyclic UMP <=> 3'-UMP. 2',3'-Cyclic UMP + H2O <=> 3'-UMP (R03538, EC 3.1.4.16). Catalysed by 2',3'-cyclic-nucleotide 2'-phosphodiesterase / 3'-nucleotidase: cpdC.
* 3'-UMP <=> Uridine. 3'-UMP + H2O <=> Uridine + Orthophosphate (R01877, EC 3.1.3.6). Catalysed by 2',3'-cyclic-nucleotide 2'-phosphodiesterase / 3'-nucleotidase: cpdC; 5'/3'-nucleotidase: surE.
* Carbamate <=> Carbamoyl phosphate. ATP + Carbamate <=> ADP + Carbamoyl phosphate (R01395, EC 2.7.2.2). Catalysed by carbamate kinase: yqeA.
* D-Allose 6-phosphate <=> D-Allulose 6-phosphate (R09030, EC 5.3.1.6). Catalysed by ribose 5-phosphate isomerase B: OSSY52_18400.
* L-Selenocysteine <=> L-Alanine + Hydrogen selenide. L-Selenocysteine + Reduced acceptor <=> Hydrogen selenide + L-Alanine + Acceptor (R03599, EC 4.4.1.16). Catalysed by cysteine desulfurase / selenocysteine lyase: csd (OSSY52_06560).
* Glutaminyl-tRNA <=> L-Glutamyl-tRNA(Gln). Glutaminyl-tRNA + L-Glutamate + Orthophosphate + ADP <=> L-Glutamyl-tRNA(Gln) + L-Glutamine + ATP + H2O (R03905, EC 6.3.5.7). Catalysed by aspartyl-tRNA(Asn)/glutamyl-tRNA(Gln) amidotransferase subunit A: gatA (OSSY52_13430); aspartyl-tRNA(Asn)/glutamyl-tRNA(Gln) amidotransferase subunit B: gatB (OSSY52_13440); aspartyl-tRNA(Asn)/glutamyl-tRNA(Gln) amidotransferase subunit C: OSSY52_04740.
* L-Glutamyl-tRNA(Gln) <=> L-Glutamate. ATP + L-Glutamate + tRNA(Gln) <=> AMP + Diphosphate + L-Glutamyl-tRNA(Gln) (R03651, EC 6.1.1.24). Catalysed by nondiscriminating glutamyl-tRNA synthetase: gltX2, gltX1.
* 2',3'-Cyclic CMP <=> 3'-CMP. 2',3'-Cyclic CMP + H2O <=> 3'-CMP (R03929, EC 3.1.4.16). Catalysed by 2',3'-cyclic-nucleotide 2'-phosphodiesterase / 3'-nucleotidase: cpdC.
* 3'-CMP <=> Cytidine. 3'-CMP + H2O <=> Cytidine + Orthophosphate (R02370, EC 3.1.3.6). Catalysed by 2',3'-cyclic-nucleotide 2'-phosphodiesterase / 3'-nucleotidase: cpdC; 5'/3'-nucleotidase: surE.
* (2S,3S)-3-Hydroxy-2-methylbutanoyl-CoA <=> 2-Methylacetoacetyl-CoA. (2S,3S)-3-Hydroxy-2-methylbutanoyl-CoA + NAD+ <=> 2-Methylacetoacetyl-CoA + NADH + H+ (R04203, EC 1.1.1.35). Catalysed by 3-hydroxyacyl-CoA dehydrogenase: OSSY52_11590.
* 2-Methylbut-2-enoyl-CoA <=> (S)-2-Methylbutanoyl-CoA. (S)-2-Methylbutanoyl-CoA + Acceptor <=> 2-Methylbut-2-enoyl-CoA + Reduced acceptor (R03172, EC 1.3.8.1). Catalysed by butyryl-CoA dehydrogenase: bcd2.
* 5-Hydroxyindoleacetaldehyde <=> 5-Hydroxyindoleacetate. 5-Hydroxyindoleacetaldehyde + NAD+ + H2O <=> 5-Hydroxyindoleacetate + H+ + NADH (R04903, EC 1.2.1.3). Catalysed by aldehyde dehydrogenase (NAD+): OSSY52_20070.
* Selenohomocysteine <=> L-Selenomethionine. Selenohomocysteine + 5-Methyltetrahydropteroyltri-L-glutamate <=> L-Selenomethionine + Tetrahydropteroyltri-L-glutamate (R09365, EC 2.1.1.13). Catalysed by 5-methyltetrahydrofolate--homocysteine methyltransferase: metH.
* L-Selenomethionine <=> Selenomethionyl-tRNA(Met). ATP + L-Selenomethionine + tRNA(Met) <=> AMP + Diphosphate + Selenomethionyl-tRNA(Met) (R04773, EC 6.1.1.10). Catalysed by methionyl-tRNA synthetase: metG (OSSY52_18440).
* 2',3'-Cyclic GMP <=> Guanosine 3'-phosphate. 2',3'-Cyclic GMP + H2O <=> Guanosine 3'-phosphate (R05135, EC 3.1.4.16). Catalysed by 2',3'-cyclic-nucleotide 2'-phosphodiesterase / 3'-nucleotidase: cpdC.
* Guanosine 3'-phosphate <=> Guanosine. Guanosine 3'-phosphate + H2O <=> Guanosine + Orthophosphate (R02148, EC 3.1.3.6). Catalysed by 2',3'-cyclic-nucleotide 2'-phosphodiesterase / 3'-nucleotidase: cpdC; 5'/3'-nucleotidase: surE.
* trans-3-Chloroacrylic acid <=> trans-3-Chloroallyl aldehyde. trans-3-Chloroallyl aldehyde + H2O <=> trans-3-Chloroacrylic acid + 2 H+ (R05237, EC 1.2.1.3). Catalysed by aldehyde dehydrogenase (NAD+): OSSY52_20070.
* trans-3-Chloroallyl aldehyde <=> trans-3-Chloro-2-propene-1-ol. trans-3-Chloro-2-propene-1-ol + NAD+ <=> trans-3-Chloroallyl aldehyde + NADH + H+ (R05233, EC 1.1.1.1). Catalysed by alcohol dehydrogenase: yiaY.
* cis-3-Chloroacrylic acid <=> cis-3-Chloroallyl aldehyde. cis-3-Chloroallyl aldehyde + H2O <=> cis-3-Chloroacrylic acid + 2 H+ (R05238, EC 1.2.1.3). Catalysed by aldehyde dehydrogenase (NAD+): OSSY52_20070.
* cis-3-Chloroallyl aldehyde <=> cis-3-Chloro-2-propene-1-ol. cis-3-Chloro-2-propene-1-ol + NAD+ <=> cis-3-Chloroallyl aldehyde + NADH + H+ (R05234, EC 1.1.1.1). Catalysed by alcohol dehydrogenase: yiaY.
* Chloroacetic acid <=> Chloroacetaldehyde. Chloroacetaldehyde + NAD+ + H2O <=> Chloroacetic acid + NADH + H+ (R05286, EC 1.2.1.3). Catalysed by aldehyde dehydrogenase (NAD+): OSSY52_20070.
* Cobalt-precorrin 3 <=> Cobalt-precorrin 4. Cobalt-precorrin 3 + S-Adenosyl-L-methionine <=> Cobalt-precorrin 4 + S-Adenosyl-L-homocysteine (R05809, EC 2.1.1.131). Catalysed by precorrin-3B C17-methyltransferase / cobalt-factor III methyltransferase: cobJ.
* Linamarin <=> Acetone cyanohydrin. Linamarin + H2O <=> Acetone cyanohydrin + beta-D-Glucose (R10040, EC 3.2.1.21). Catalysed by beta-glucosidase: OSSY52_22360.
* (S)-2-Aminobutanoate <=> 2-Oxobutanoate. (S)-2-Aminobutanoate + 2-Oxoglutarate <=> 2-Oxobutanoate + L-Glutamate (R10991, EC 2.6.1.42). Catalysed by branched-chain amino acid aminotransferase: ilvE.
* Acyl-[acyl-carrier protein] <=> Acyl phosphate. Acyl-[acyl-carrier protein] + Orthophosphate <=> Acyl phosphate + Acyl-carrier protein (R12240, EC 2.3.1.274). Catalysed by phosphate acyltransferase: plsX (OSSY52_10840).
* Daidzin <=> Daidzein. Daidzin + H2O <=> Daidzein + beta-D-Glucose (R13051, EC 3.2.1.21). Catalysed by beta-glucosidase: OSSY52_22360.
* Acyl-[acyl-carrier protein] + Malonyl-[acyl-carrier protein] <=> 3-Oxoacyl-[acyl-carrier protein] + CO2 + Acyl-carrier protein (R02768, EC 2.3.1.179). Catalysed by 3-oxoacyl-[acyl-carrier-protein] synthase II: OSSY52_06620.

## Other genes on the map
* atpB (OSSY52_21750): ATP synthase subunit a [K02108]
* OSSY52_21730: hypothetical protein [K02109]
* atpE (OSSY52_21740): ATP synthase subunit c [K02110]
* atpA (OSSY52_21710): ATP synthase subunit alpha [K02111; EC 7.1.2.2, 7.2.2.1]
* atpD (OSSY52_21690): ATP synthase subunit beta [K02112; EC 7.1.2.2, 7.2.2.1]
* atpH (OSSY52_21720): ATP synthase subunit delta [K02113]
* OSSY52_21680: hypothetical protein [K02114]
* atpG (OSSY52_21700): ATP synthase gamma chain [K02115]
* OSSY52_20460: penicillin-binding protein 2 [K03587; EC 3.4.16.4]
* OSSY52_10200: penicillin-binding protein [K05366; EC 2.4.99.28, 3.4.16.4]
* OSSY52_20100: penicillin-binding protein 2 [K05515; EC 3.4.16.4]
* OSSY52_15530: D-alanyl-D-alanine carboxypeptidase [K07259; EC 3.4.16.4, 3.4.21.-]

The pathway described above: Metabolic pathways - Tepiditoga spiralis
KEGG pathway ocy01100

## Modules complete in this genome
* Cysteine biosynthesis, serine => cysteine (M00021)
* Tryptophan biosynthesis, chorismate => tryptophan (M00023)
* Tetrahydrofolate biosynthesis, GTP => THF (M00126)
* Adenine ribonucleotide biosynthesis, IMP => ADP,ATP (M00049)
* Guanine ribonucleotide biosynthesis, IMP => GDP,GTP (M00050)
* Pyrimidine ribonucleotide biosynthesis, UMP => UDP/UTP,CDP/CTP (M00052)
* C1-unit interconversion, prokaryotes (M00140)
* Histidine degradation, histidine => N-formiminoglutamate => glutamate (M00045)
* Glycolysis, core module involving three-carbon compounds (M00002)
* Gluconeogenesis, oxaloacetate => fructose-6P (M00003)
* PRPP biosynthesis, ribose-5P => PRPP (M00005)
* Glycolysis (Embden-Meyerhof pathway), glucose => pyruvate (M00001)
* NAD biosynthesis, aspartate => quinolinate => NAD (M00115)
* Pentose phosphate pathway, non-oxidative phase, fructose-6P => ribose-5P (M00007)
* Proline biosynthesis, glutamate => proline (M00015)
* Coenzyme A biosynthesis, pantothenate => CoA (M00120)
* Glycine cleavage system (M00621)
* F-type ATPase, prokaryotes and chloroplasts (M00157)
* Phosphate acetyltransferase-acetate kinase pathway, acetyl-CoA => acetate (M00579)
* Fatty acid biosynthesis, elongation (M00083)
* Pyruvate oxidation, pyruvate => acetyl-CoA (M00307)
* dTDP-L-Rha biosynthesis, Glc-1P => dTDP-L-Rha (M00793)
* Glycogen biosynthesis, glucose-1P => glycogen/starch (M00854)
* UDP-GlcNAc biosynthesis, prokaryotes, Fru-6P => UDP-GlcNAc (M00909)
* Pyridoxal phosphate biosynthesis, R5P + glyceraldehyde-3P + glutamine => pyridoxal-P (M00916)
* UDP-MurNAc biosynthesis, Fru-6P => UDP-MurNAc (M00995)
* GDP-L-Fuc biosynthesis, GDP-Man => GDP-L-Fuc (M01016)
* UDP-Galf biosynthesis, UDP-Glc => UDP-Galf (M01004)

## Related pathways
* Glycolysis / Gluconeogenesis; Citrate cycle (TCA cycle); Pentose phosphate pathway; Pentose and glucuronate interconversions; Fructose and mannose metabolism; Galactose metabolism; Ascorbate and aldarate metabolism; Fatty acid biosynthesis; Fatty acid elongation; Fatty acid degradation; Oxidative phosphorylation; Arginine biosynthesis; Purine metabolism; Pyrimidine metabolism; Alanine, aspartate and glutamate metabolism; Glycine, serine and threonine metabolism; Monobactam biosynthesis; Cysteine and methionine metabolism; Valine, leucine and isoleucine degradation; Valine, leucine and isoleucine biosynthesis; Lysine biosynthesis; Lysine degradation; Arginine and proline metabolism; Carbapenem biosynthesis; Histidine metabolism; Tyrosine metabolism; Benzoate degradation; Tryptophan metabolism; Phenylalanine, tyrosine and tryptophan biosynthesis; beta-Alanine metabolism; Taurine and hypotaurine metabolism; Selenocompound metabolism; Cyanoamino acid metabolism; D-Amino acid metabolism; Glutathione metabolism; Starch and sucrose metabolism; Other glycan degradation; Amino sugar and nucleotide sugar metabolism; Streptomycin biosynthesis; Polyketide sugar unit biosynthesis; Acarbose and validamycin biosynthesis; O-Antigen nucleotide sugar biosynthesis; O-Antigen repeat unit biosynthesis; Exopolysaccharide biosynthesis; Peptidoglycan biosynthesis; Teichoic acid biosynthesis; Glycerolipid metabolism; Glycerophospholipid metabolism; Pyruvate metabolism; Chloroalkane and chloroalkene degradation; Naphthalene degradation; Aminobenzoate degradation; Glyoxylate and dicarboxylate metabolism; Propanoate metabolism; Butanoate metabolism; C5-Branched dibasic acid metabolism; One carbon pool by folate; Methane metabolism; Thiamine metabolism; Riboflavin metabolism; Vitamin B6 metabolism; Nicotinate and nicotinamide metabolism; Pantothenate and CoA biosynthesis; Biotin metabolism; Lipoic acid metabolism; Folate biosynthesis; Porphyrin metabolism; Terpenoid backbone biosynthesis; Nitrogen metabolism; Sulfur metabolism; Degradation of flavonoids; Biosynthesis of various plant secondary metabolites
